Reactions with no subsystem in an organism or community that the file does not name
Subsystem of GCF_001718695.1 (allons42/eBiota), a genome-scale metabolic model of an organism or community that the file does not name. It holds 19 reactions and 21 genes.

1. 4 carboxymuconolactone decarboxylase, EC 4.1.1.44
   4-Carboxymuconolactone -> CO2 + H+ + 5-Oxo-4,5-dihydrofuran-2-acetate  (cytosol)
   Genes: WP_060236147.1

2. CYSS2, EC 2.5.1.47
   O-Acetyl-L-serine + Thiosulfate -> Acetate + S-Sulfo-L-cysteine  (cytosol)
   Genes: WP_060231204.1

3. SCYSSL
   2 Reduced glutathione + S-Sulfo-L-cysteine <-> L-Cysteine + Oxidized glutathione + H+ + Sulfite  (cytosol)

4. Biomass reaction
   0.000215957 10-Formyltetrahydrofolate + 0.497466 L-Alanine + 0.000215957 S-Adenosyl-L-methionine + 0.286451 L-Arginine + 0.233442 L-Asparagine + 0.233442 L-Aspartate + 52.4155 ATP + 0.00504062 Calcium + 0.00504062 Chloride + 0.000557809 Coenzyme A + 9.68419e-05 Co2+ + 0.129292 CTP + 0.000686609 Cu2+ + 0.0886878 L-Cysteine + 0.0253397 DATP + 0.0261638 DCTP + 0.0261638 DGTP + 0.0253397 DTTP + 0.000215957 Flavin adenine dinucleotide oxidized + 0.00650293 Fe2+ + 0.00756142 Fe3+ + 0.254849 L-Glutamine + 0.254849 L-Glutamate + 0.59329 Glycine + 0.208303 GTP + 47.0666 H2O + 0.0917461 L-Histidine + 0.281354 L-Isoleucine + 0.189029 Potassium + 0.436303 L-Leucine + 0.332324 L-Lysine + 0.148832 L-Methionine + 0.00840103 Magnesium + 0.000215957 5,10-Methylenetetrahydrofolate + 0.000669178 Mn2+ + 9.68419e-05 Menaquinol 8 + 0.00177318 Nicotinamide adenine dinucleotide + 0.000432883 Nicotinamide adenine dinucleotide phosphate + 0.179414 L-Phenylalanine + 0.214074 L-Proline + 0.000215957 Pyridoxal 5'-phosphate + 0.000215957 Riboflavin + 0.208977 L-Serine + 0.004201 Sulfate + 0.000215957 5,6,7,8-Tetrahydrofolate + 0.000215957 Thiamine diphosphate + 0.245675 L-Threonine + 0.0550478 L-Tryptophan + 0.133541 L-Tyrosine + 0.0968419 Undecaprenyl-diphospho-N-acetylmuramoyl-(N-acetylglucosamine)-L-ala-D-glu-meso-2,6-diaminopimeloyl-D-ala-D-ala + 0.139553 UTP + 0.409798 L-Valine + 0.000330231 Zinc -> 52.2462 ADP + 52.2462 H+ + 52.242 Phosphate + 0.749462 Diphosphate  (cytosol)

5. 3 hydroxyacyl CoA dehydratase  3 hydroxydodecanoyl CoA
   (S)-3-Hydroxydodecanoyl-CoA <-> H2O + Trans Dodec 2 enoyl CoA  (cytosol)
   Genes: WP_060232861.1

6. NAD(P)H-flavin oxidoreductase, EC 1.5.1.39
   Reduced FMN + Nicotinamide adenine dinucleotide phosphate -> FMN + H+ + Nicotinamide adenine dinucleotide phosphate - reduced  (cytosol)
   Genes: WP_060231289.1

7. Flavodoxin reductase (NADPH), EC 1.19.1.1, 1.19.1.
   H+ + Nicotinamide adenine dinucleotide phosphate - reduced + Flavodoxin (oxidized) - obsolete -> Nicotinamide adenine dinucleotide phosphate + Flavodoxin (reduced) - obsolete  (cytosol)
   Genes: WP_010090397.1 or (WP_010096657.1 and WP_069238847.1) or (WP_060234960.1 and WP_069238847.1)

8. Glutaredoxin reductase, EC 1.8.4.2
   Glutaredoxin (oxidized) + 2 Reduced glutathione -> Glutaredoxin (reduced) + Oxidized glutathione  (cytosol)
   Genes: WP_010090591.1 or WP_010092833.1

9. Glutathione peroxidase
   Oxidized glutathione + 2 H2O <-> 2 Reduced glutathione + Hydrogen peroxide  (extracellular space)
   Genes: WP_010092044.1

10. 3 hydroxyacyl CoA dehydrogenase  acetoacetyl CoA
   Acetoacetyl-CoA + H+ + Nicotinamide adenine dinucleotide - reduced <-> Nicotinamide adenine dinucleotide + S 3 Hydroxybutyryl CoA  (cytosol)
   Genes: WP_060236846.1 or WP_069239627.1

11. 3 hydroxyacyl CoA dehydratase  3 hydroxybutanoyl CoA
   S 3 Hydroxybutyryl CoA <-> Crotonoyl-CoA + H2O  (cytosol)
   Genes: WP_060232861.1

12. HOPNTAL3, EC 4.1.3.39
   4-Hydroxy-2-oxopentanoate -> Acetaldehyde + Pyruvate  (cytosol)
   Genes: WP_069240387.1

13. 3-ketoacyl-CoA thiolase, EC 2.3.1.9
   3-Oxohexanoyl-CoA + Coenzyme A -> Acetyl-CoA + Butanoyl-CoA  (cytosol)
   Genes: WP_069239669.1

14. Hydroxymethylglutaryl CoA synthase (ir), EC 2.3.3.10
   Acetoacetyl-CoA + Acetyl-CoA + H2O -> Coenzyme A + H+ + Hydroxymethylglutaryl CoA C27H39N7O20P3S  (cytosol)

15. Nitrogenase
   16 ATP + 16 H2O + 4 Ferredoxin (reduced form 4:2) + Nitrogen -> 16 ADP + 6 H+ + H2 + 2 Ammonium + 16 Phosphate + 4 Ferredoxin (oxidized form 4:2)  (cytosol)
   Genes: WP_069239287.1

16. NADH oxidase, EC 1.6.3.3
   H+ + Nicotinamide adenine dinucleotide - reduced + O2 -> Hydrogen peroxide + Nicotinamide adenine dinucleotide  (cytosol)
   Genes: WP_069239208.1 and WP_069240116.1

17. Phosphoglycerate mutase, EC 5.4.2.12
   3-Phospho-D-glycerate <-> D-Glycerate 2-phosphate  (cytosol)
   Genes: WP_059555729.1

18. Succinyldiaminopimelate transaminase, EC 2.6.1.17
   L-Glutamate + N-Succinyl-2-L-amino-6-oxoheptanedioate -> 2-Oxoglutarate + N-Succinyl-LL-2,6-diaminoheptanedioate  (cytosol)
   Genes: WP_060234520.1

19. Xylose isomerase, EC 5.3.1.5
   D-Fructose -> D-Glucose  (cytosol)
   Genes: WP_060232532.1

Genes: WP_060236147.1, WP_060231204.1, WP_060232861.1, WP_060231289.1, WP_010090397.1, WP_010096657.1, WP_069238847.1, WP_060234960.1, WP_010090591.1, WP_010092833.1, WP_010092044.1, WP_060236846.1, WP_069239627.1, WP_069240387.1, WP_069239669.1, WP_069239287.1, WP_069239208.1, WP_069240116.1, WP_059555729.1, WP_060234520.1, WP_060232532.1